A KEGG organism pathway
Organism: Mycobacterium sp. JS623 (Prokaryotes > Bacteria > Actinomycetota > Mycobacterium)
Derived from the reference map by orthology, which does not show that the pathway is active here.

Reaction sequence 1:
1. UDP-glucose => UDP-glucuronate. UDP-glucose + H2O + 2 NAD+ <=> UDP-glucuronate + 2 NADH + 2 H+ (R00286, EC 1.1.1.22). Catalysed by UDPglucose 6-dehydrogenase: Mycsm_00325.
2. UDP-glucuronate <=> UDP-D-galacturonate (R01385, EC 5.1.3.6). Catalysed by UDP-glucuronate 4-epimerase: Mycsm_04503.

Further reactions:
  L-Gulonate <=> L-Gulono-1,4-lactone. L-Gulono-1,4-lactone + H2O <=> L-Gulonate (R02933, EC 3.1.1.17). Catalysed by gluconolactonase: Mycsm_01793.
  L-Galactose => L-Galactono-1,4-lactone. L-Galactose + NAD+ <=> L-Galactono-1,4-lactone + NADH + H+ (R07675, EC 1.1.1.122). Catalysed by D-threo-aldose 1-dehydrogenase: Mycsm_06793.
  D-Glucuronolactone <=> D-Glucarate. D-Glucuronolactone + NAD+ + 2 H2O <=> D-Glucarate + NADH + H+ (R02957, EC 1.2.1.3). Catalysed by aldehyde dehydrogenase (NAD+): Mycsm_00051, Mycsm_02123, Mycsm_05371, Mycsm_05677, Mycsm_04699, Mycsm_02326, Mycsm_03185, Mycsm_00174, Mycsm_04464.
  2,5-Dioxopentanoate <=> 2-Oxoglutarate. 2,5-Dioxopentanoate + NADP+ + H2O <=> 2-Oxoglutarate + NADPH + H+ (R00264, EC 1.2.1.3). Catalysed by aldehyde dehydrogenase (NAD+): Mycsm_00051, Mycsm_02123, Mycsm_05371, Mycsm_05677, Mycsm_04699, Mycsm_02326, Mycsm_03185, Mycsm_00174, Mycsm_04464.

Name of this pathway: Ascorbate and aldarate metabolism - Mycobacterium sp. JS623
KEGG pathway msa00053
Class: Metabolism > Carbohydrate metabolism

Modules complete in this genome:
  UDP-GlcA/GalA biosynthesis, UDP-Glc => UDP-GlcA => UDP-GalA (M00999)
